Model Exported from COBRA Toolbox (emilpaulitz/PCM): MetaCyc:stachyose degradation
Organism: Arabidopsis thaliana
4 reactions and 7 genes.

- UDP-Glucose <-> UDP-alpha-D-galactose in the chloroplast. UDPG epimerase (EC 5.1.3.2), encoded by LOC116261979. Rhea 22168, 22169; KEGG R00291; MetaNetX MNXR152254.
- UDP-Glucose + alpha-D-Galactose 1-phosphate <-> UDP-alpha-D-galactose + 2 H+, proton + Glucose 1-phosphate in the chloroplast. UDP-glucose:alpha-D-galactose-1-phosphate uridylyltransferase (EC 2.7.7.12), no gene assigned. Rhea 13989, 13990; KEGG R00955; MetaNetX MNXR152269. Evidence and GPR from Uniprot or BRENDA
- Uridine triphosphate + alpha-D-Galactose 1-phosphate <-> Diphosphate, Pyrophosphate + UDP-alpha-D-galactose + H+, proton in the chloroplast. UTP:alpha-D-galactose-1-phosphate uridylyltransferase (EC 2.7.7.10, 2.7.7.64), encoded by Potri.002G077400 or Potri.005G183200 or Potri.019G034400 or Potri.006G233200. Rhea 14209, 14210; KEGG R00502; MetaNetX MNXR144933. Evidence and GPR from Uniprot or BRENDA
- Adenosine 5-triphosphate + H+, proton + alpha-D-Galactose <-> Adenosine 5-diphosphate + alpha-D-Galactose 1-phosphate in the chloroplast. ATP:alpha-D-galactose 1-phosphotransferase (EC 2.7.1.6), encoded by Potri.008G102800 or Potri.010G148100. Rhea 13553, 13554; KEGG R01092; MetaNetX MNXR198785. Evidence and GPR from Uniprot or BRENDA